Cardiolipin Biosynthesis CL(20:4(5Z,8Z,11Z,14Z)/20:2(11Z,14Z)/20:3(11Z,14Z,17Z)/14:0) (SMP0330062)

Organism: Mus musculus
Category: Metabolite Pathway / Metabolic

Summary
Cardiolipin (CL) is an important component of the inner mitochondrial membrane where it constitutes about 20% of the total lipid composition. It is essential for the optimal function of numerous enzymes that are involved in mitochondrial energy metabolism (Wikipedia). Cardiolipin biosynthesis occurs mainly in the mitochondria, but there also exists an alternative synthesis route for CDP-diacylglycerol that takes place in the endoplasmic reticulum. This second route may supplement this pathway. All membrane-localized enzymes are coloured dark green in the image. First, dihydroxyacetone phosphate (or glycerone phosphate) from glycolysis is used by the cytosolic enzyme glycerol-3-phosphate dehydrogenase [NAD(+)] to synthesize sn-glycerol 3-phosphate. Second, the mitochondrial outer membrane enzyme glycerol-3-phosphate acyltransferase esterifies an acyl-group to the sn-1 position of sn-glycerol 3-phosphate to form 1-acyl-sn-glycerol 3-phosphate (lysophosphatidic acid or LPA). Third, the enzyme 1-acyl-sn-glycerol-3-phosphate acyltransferase converts LPA into phosphatidic acid (PA or 1,2-diacyl-sn-glycerol 3-phosphate) by esterifying an acyl-group to the sn-2 position of the glycerol backbone. PA is then transferred to the inner mitochondrial membrane to continue cardiolipin synthesis. Fourth, magnesium-dependent phosphatidate cytidylyltransferase catalyzes the conversion of PA into CDP-diacylglycerol. Fifth, CDP-diacylglycerol--glycerol-3-phosphate 3-phosphatidyltransferase synthesizes phosphatidylglycerophosphate (PGP). Sixth, phosphatidylglycerophosphatase and protein-tyrosine phosphatase dephosphorylates PGP to form phosphatidylglycerol (PG). Last, cardiolipin synthase catalyzes the synthesis of cardiolipin by transferring a phosphatidyl group from a second CDP-diacylglycerol to PG. It requires a divalent metal cation cofactor.

References
PMID 3027100, PMID 3755721, PMID 3015943, PMID 1721057, PMID 16682971, PMID 16141072